# 2-Oxocarboxylic acid metabolism - Bacillus thuringiensis serovar finitimus YBT-020
KEGG pathway btf01210
Organism: Bacillus thuringiensis serovar finitimus YBT-020 (Prokaryotes > Bacteria > Bacilli > Bacillus)
Genes are placed on KEGG's reference pathway by orthology. The organism may not use every step.
Class: Pathway map

Valine/isoleucine biosynthesis, pyruvate => valine / 2-oxobutanoate => isoleucine (module M00019, complete in this genome):
1. Pyruvate => (S)-2-Acetolactate. (S)-2-Acetolactate + CO2 <=> 2 Pyruvate (R00226, EC 2.2.1.6). Catalysed by acetolactate synthase I/II/III large subunit: YBT020_02110, YBT020_04620, YBT020_07635, YBT020_09660, YBT020_25505; acetolactate synthase I/III small subunit: ilvH (YBT020_07640), YBT020_09665.
2. (S)-2-Acetolactate <=> 3-Hydroxy-3-methyl-2-oxobutanoic acid (R05071, EC 1.1.1.86). Catalysed by ketol-acid reductoisomerase: YBT020_07645, YBT020_09670.
3. 3-Hydroxy-3-methyl-2-oxobutanoic acid => (R)-2,3-Dihydroxy-3-methylbutanoate. (R)-2,3-Dihydroxy-3-methylbutanoate + NADP+ <=> 3-Hydroxy-3-methyl-2-oxobutanoic acid + NADPH + H+ (R04440, EC 1.1.1.86). Catalysed by ketol-acid reductoisomerase: YBT020_07645, YBT020_09670.
Alternative to steps 2-3: (S)-2-Acetolactate => (R)-2,3-Dihydroxy-3-methylbutanoate. (R)-2,3-Dihydroxy-3-methylbutanoate + NADP+ <=> (S)-2-Acetolactate + NADPH + H+ (R04439, EC 1.1.1.86). Catalysed by ketol-acid reductoisomerase: YBT020_07645, YBT020_09670.
4. (R)-2,3-Dihydroxy-3-methylbutanoate => 3-Methyl-2-oxobutanoic acid. (R)-2,3-Dihydroxy-3-methylbutanoate <=> 3-Methyl-2-oxobutanoic acid + H2O (R04441, EC 4.2.1.9). Catalysed by dihydroxy-acid dehydratase: YBT020_09675.
5. 3-Methyl-2-oxobutanoic acid <=> L-Valine. L-Valine + 2-Oxoglutarate <=> 3-Methyl-2-oxobutanoic acid + L-Glutamate (R01214, EC 2.6.1.42). Catalysed by branched-chain amino acid aminotransferase: YBT020_07630, YBT020_09655.
6. New starting compound: 2-Oxobutanoate => (S)-2-Aceto-2-hydroxybutanoate. Pyruvate + 2-Oxobutanoate <=> (S)-2-Aceto-2-hydroxybutanoate + CO2 (R08648, EC 2.2.1.6). Catalysed by acetolactate synthase I/II/III large subunit: YBT020_02110, YBT020_04620, YBT020_07635, YBT020_09660, YBT020_25505; acetolactate synthase I/III small subunit: ilvH, YBT020_09665.
7. (S)-2-Aceto-2-hydroxybutanoate <=> (R)-3-Hydroxy-3-methyl-2-oxopentanoate (R05069, EC 1.1.1.86). Catalysed by ketol-acid reductoisomerase: YBT020_07645, YBT020_09670.
8. (R)-3-Hydroxy-3-methyl-2-oxopentanoate => (R)-2,3-Dihydroxy-3-methylpentanoate. (R)-2,3-Dihydroxy-3-methylpentanoate + NADP+ <=> (R)-3-Hydroxy-3-methyl-2-oxopentanoate + NADPH + H+ (R05068, EC 1.1.1.86). Catalysed by ketol-acid reductoisomerase: YBT020_07645, YBT020_09670.
9. (R)-2,3-Dihydroxy-3-methylpentanoate => (S)-3-Methyl-2-oxopentanoic acid. (R)-2,3-Dihydroxy-3-methylpentanoate <=> (S)-3-Methyl-2-oxopentanoic acid + H2O (R05070, EC 4.2.1.9). Catalysed by dihydroxy-acid dehydratase: YBT020_09675.
10. (S)-3-Methyl-2-oxopentanoic acid <=> L-Isoleucine. L-Isoleucine + 2-Oxoglutarate <=> (S)-3-Methyl-2-oxopentanoic acid + L-Glutamate (R02199, EC 2.6.1.42). Catalysed by branched-chain amino acid aminotransferase: YBT020_07630, YBT020_09655.

Citrate cycle, first carbon oxidation, oxaloacetate => 2-oxoglutarate (module M00010, complete in this genome):
1. Oxaloacetate + Acetyl-CoA => Citrate. Citrate + CoA <=> Acetyl-CoA + H2O + Oxaloacetate (R00351, EC 2.3.3.1, 2.3.3.5). Catalysed by citrate synthase: YBT020_11940; 2-methylcitrate synthase: YBT020_22590.
2. Citrate => Isocitrate. Citrate <=> cis-Aconitate + H2O (R01325, EC 4.2.1.3). Catalysed by aconitate hydratase A / 2-methylisocitrate dehydratase: YBT020_17720. Then: Isocitrate <=> cis-Aconitate + H2O (R01900, EC 4.2.1.3). Catalysed by aconitate hydratase A / 2-methylisocitrate dehydratase: YBT020_17720. Alternatively: Citrate <=> Isocitrate (R01324, EC 4.2.1.3). Catalysed by aconitate hydratase A / 2-methylisocitrate dehydratase: YBT020_17720.
3. Isocitrate => 2-Oxoglutarate. Isocitrate + NADP+ <=> Oxalosuccinate + NADPH + H+ (R01899, EC 1.1.1.42). Catalysed by isocitrate dehydrogenase: YBT020_22585. Then: Oxalosuccinate <=> 2-Oxoglutarate + CO2 (R00268, EC 1.1.1.42). Catalysed by isocitrate dehydrogenase: YBT020_22585. Alternatively: Isocitrate + NADP+ <=> 2-Oxoglutarate + CO2 + NADPH + H+ (R00267, EC 1.1.1.42). Catalysed by isocitrate dehydrogenase: YBT020_22585.

Ornithine biosynthesis, glutamate => ornithine (module M00028, complete in this genome):
1. L-Glutamate => N-Acetyl-L-glutamate. Acetyl-CoA + L-Glutamate <=> CoA + N-Acetyl-L-glutamate (R00259, EC 2.3.1.1). Catalysed by amino-acid N-acetyltransferase: YBT020_04450; glutamate N-acetyltransferase / amino-acid N-acetyltransferase: argJ (YBT020_20350).
2. N-Acetyl-L-glutamate => N-Acetyl-L-glutamate 5-phosphate. ATP + N-Acetyl-L-glutamate <=> ADP + N-Acetyl-L-glutamate 5-phosphate (R02649, EC 2.7.2.8). Catalysed by acetylglutamate kinase: YBT020_20345.
3. N-Acetyl-L-glutamate 5-phosphate => N-Acetyl-L-glutamate 5-semialdehyde. N-Acetyl-L-glutamate 5-semialdehyde + Orthophosphate + NADP+ <=> N-Acetyl-L-glutamate 5-phosphate + NADPH + H+ (R03443, EC 1.2.1.38). Catalysed by N-acetyl-gamma-glutamyl-phosphate reductase: argC (YBT020_20355).
4. N-Acetyl-L-glutamate 5-semialdehyde => N-Acetylornithine. N-Acetylornithine + 2-Oxoglutarate <=> N-Acetyl-L-glutamate 5-semialdehyde + L-Glutamate (R02283, EC 2.6.1.11). Catalysed by acetylornithine/N-succinyldiaminopimelate aminotransferase: rocD (YBT020_05270), YBT020_15045, argD (YBT020_20340).
5. N-Acetylornithine => L-Ornithine. N-Acetylornithine + H2O <=> Acetate + L-Ornithine (R00669, EC 3.5.1.16). Catalysed by acetylornithine deacetylase: YBT020_11745. Alternatively: N-Acetylornithine + L-Glutamate <=> L-Ornithine + N-Acetyl-L-glutamate (R02282, EC 2.3.1.35). Catalysed by glutamate N-acetyltransferase / amino-acid N-acetyltransferase: argJ.

Leucine biosynthesis, 2-oxoisovalerate => 2-oxoisocaproate (module M00432, complete in this genome):
1. 3-Methyl-2-oxobutanoic acid + Acetyl-CoA => alpha-Isopropylmalate. alpha-Isopropylmalate + CoA <=> Acetyl-CoA + 3-Methyl-2-oxobutanoic acid + H2O (R01213, EC 2.3.3.13). Catalysed by 2-isopropylmalate synthase: YBT020_07650.
2. alpha-Isopropylmalate => (2R,3S)-3-Isopropylmalate. alpha-Isopropylmalate <=> 2-Isopropylmaleate + H2O (R03968, EC 4.2.1.33). Catalysed by 3-isopropylmalate/(R)-2-methylmalate dehydratase large subunit: YBT020_07660; 3-isopropylmalate/(R)-2-methylmalate dehydratase small subunit: leuD (YBT020_07665). Then: (2R,3S)-3-Isopropylmalate <=> 2-Isopropylmaleate + H2O (R04001, EC 4.2.1.33). Catalysed by 3-isopropylmalate/(R)-2-methylmalate dehydratase large subunit: YBT020_07660; 3-isopropylmalate/(R)-2-methylmalate dehydratase small subunit: leuD.
3. (2R,3S)-3-Isopropylmalate => 4-Methyl-2-oxopentanoate. (2R,3S)-3-Isopropylmalate + NAD+ <=> (2S)-2-Isopropyl-3-oxosuccinate + NADH + H+ (R04426, EC 1.1.1.85). Catalysed by 3-isopropylmalate dehydrogenase: YBT020_07655. Then: 4-Methyl-2-oxopentanoate + CO2 <=> (2S)-2-Isopropyl-3-oxosuccinate (R01652). Non-enzymatic.

Isoleucine biosynthesis, pyruvate => 2-oxobutanoate (module M00535, partly present):
1. Pyruvate => (R)-2-Methylmalate. Reaction R07399. No gene is listed for this step.
2. (R)-2-Methylmalate => 2-Methylmaleate. (R)-2-Methylmalate <=> 2-Methylmaleate + H2O (R03896, EC 4.2.1.35). Catalysed by 3-isopropylmalate/(R)-2-methylmalate dehydratase large subunit: YBT020_07660; 3-isopropylmalate/(R)-2-methylmalate dehydratase small subunit: leuD.
3. 2-Methylmaleate => D-erythro-3-Methylmalate. 2-Methylmaleate + H2O <=> D-erythro-3-Methylmalate (R03898, EC 4.2.1.35). Catalysed by 3-isopropylmalate/(R)-2-methylmalate dehydratase large subunit: YBT020_07660; 3-isopropylmalate/(R)-2-methylmalate dehydratase small subunit: leuD.
4. D-erythro-3-Methylmalate => 2-Oxobutanoate. 2-Oxobutanoate + CO2 + NADH + H+ <=> D-erythro-3-Methylmalate + NAD+ (R00994, EC 1.1.1.85). Catalysed by 3-isopropylmalate dehydrogenase: YBT020_07655.

Further reactions:
L-Aspartate => 4-Phospho-L-aspartate. ATP + L-Aspartate <=> ADP + 4-Phospho-L-aspartate (R00480, EC 2.7.2.4). Catalysed by aspartate kinase: YBT020_09470, YBT020_18625.
4-Phospho-L-aspartate => L-Aspartate 4-semialdehyde. L-Aspartate 4-semialdehyde + Orthophosphate + NADP+ <=> 4-Phospho-L-aspartate + NADPH + H+ (R02291, EC 1.2.1.11). Catalysed by aspartate-semialdehyde dehydrogenase: YBT020_12320, YBT020_18630.
Links 2-Oxoglutarate + L-Phenylalanine and L-Glutamate + Phenylpyruvate. L-Phenylalanine + 2-Oxoglutarate <=> Phenylpyruvate + L-Glutamate (R00694, EC 2.6.1.1). Catalysed by aspartate aminotransferase: YBT020_08375.
Links 2-Oxoglutarate + L-Tyrosine and L-Glutamate + 3-(4-Hydroxyphenyl)pyruvate. L-Tyrosine + 2-Oxoglutarate <=> 3-(4-Hydroxyphenyl)pyruvate + L-Glutamate (R00734, EC 2.6.1.1). Catalysed by aspartate aminotransferase: YBT020_08375.
2-Oxoglutarate => Succinyl-CoA. 2 Reduced ferredoxin + Succinyl-CoA + CO2 + 2 H+ <=> 2 Oxidized ferredoxin + 2-Oxoglutarate + CoA (R01197, EC 1.2.7.11, 1.2.7.3). Catalysed by 2-oxoglutarate/2-oxoacid ferredoxin oxidoreductase subunit alpha: YBT020_18500; 2-oxoglutarate/2-oxoacid ferredoxin oxidoreductase subunit beta: YBT020_18495.
2-Oxoglutarate => Succinyl-CoA. 2-Oxoglutarate + CoA + NAD+ <=> Succinyl-CoA + CO2 + NADH + H+ (R08549, EC 1.2.1.105). Catalysed by 2-oxoglutarate dehydrogenase E1 component: sucA (YBT020_06950); dihydrolipoyl dehydrogenase: acoL (YBT020_13840), YBT020_19510, YBT020_20510; 2-oxoglutarate dehydrogenase E2 component (dihydrolipoamide succinyltransferase): YBT020_06945.
2-Oxoadipate => Glutaryl-CoA. 2-Oxoadipate + CoA + NAD+ <=> Glutaryl-CoA + CO2 + NADH + H+ (R01933, EC 1.2.1.-). Catalysed by dihydrolipoyl dehydrogenase: acoL, YBT020_19510, YBT020_20510; 2-oxoglutarate dehydrogenase E2 component (dihydrolipoamide succinyltransferase): YBT020_06945.
Pyruvate => Acetyl-CoA. Pyruvate + CoA + NAD+ <=> Acetyl-CoA + CO2 + NADH + H+ (R00209, EC 1.2.1.104). Catalysed by pyruvate dehydrogenase E1 component subunit alpha: YBT020_19525; pyruvate dehydrogenase E1 component subunit beta: YBT020_19520; dihydrolipoyl dehydrogenase: acoL, YBT020_19510, YBT020_20510; pyruvate dehydrogenase E2 component (dihydrolipoyllysine-residue acetyltransferase): YBT020_13845, YBT020_19515.
Pyruvate => Acetyl-CoA. 2 Reduced ferredoxin + Acetyl-CoA + CO2 + 2 H+ <=> 2 Oxidized ferredoxin + Pyruvate + CoA (R01196, EC 1.2.7.11). Catalysed by 2-oxoglutarate/2-oxoacid ferredoxin oxidoreductase subunit alpha: YBT020_18500; 2-oxoglutarate/2-oxoacid ferredoxin oxidoreductase subunit beta: YBT020_18495.
(S)-2-Acetolactate => (R)-Acetoin. (S)-2-Acetolactate <=> (R)-Acetoin + CO2 (R02948, EC 4.1.1.5). Catalysed by acetolactate decarboxylase: YBT020_04625.
3-Methyl-2-oxobutanoic acid => 2-Methylpropanoyl-CoA. 3-Methyl-2-oxobutanoic acid + CoA + NAD+ <=> 2-Methylpropanoyl-CoA + CO2 + NADH + H+ (R01210, EC 1.2.1.25). Catalysed by 2-oxoisovalerate dehydrogenase E1 component subunit alpha: YBT020_20505; 2-oxoisovalerate dehydrogenase E1 component subunit beta: YBT020_20500; dihydrolipoyl dehydrogenase: acoL, YBT020_19510, YBT020_20510; 2-oxoisovalerate dehydrogenase E2 component (dihydrolipoyl transacylase): YBT020_20495.
2-Oxobutanoate <=> (S)-2-Aminobutanoate. (S)-2-Aminobutanoate + 2-Oxoglutarate <=> 2-Oxobutanoate + L-Glutamate (R10991, EC 2.6.1.42). Catalysed by branched-chain amino acid aminotransferase: YBT020_07630, YBT020_09655.
(S)-3-Methyl-2-oxopentanoic acid => (S)-2-Methylbutanoyl-CoA. (S)-3-Methyl-2-oxopentanoic acid + CoA + NAD+ <=> (S)-2-Methylbutanoyl-CoA + CO2 + NADH + H+ (R03171, EC 1.2.1.25). Catalysed by 2-oxoisovalerate dehydrogenase E1 component subunit alpha: YBT020_20505; 2-oxoisovalerate dehydrogenase E1 component subunit beta: YBT020_20500; dihydrolipoyl dehydrogenase: acoL, YBT020_19510, YBT020_20510; 2-oxoisovalerate dehydrogenase E2 component (dihydrolipoyl transacylase): YBT020_20495.
Oxaloacetate <=> L-Aspartate. L-Aspartate + 2-Oxoglutarate <=> Oxaloacetate + L-Glutamate (R00355, EC 2.6.1.1). Catalysed by aspartate aminotransferase: YBT020_08375.
alpha-Isopropylmalate => (2R,3S)-3-Isopropylmalate. (2R,3S)-3-Isopropylmalate <=> alpha-Isopropylmalate (R10170, EC 4.2.1.33). Catalysed by 3-isopropylmalate/(R)-2-methylmalate dehydratase large subunit: YBT020_07660; 3-isopropylmalate/(R)-2-methylmalate dehydratase small subunit: leuD.
(2R,3S)-3-Isopropylmalate => 4-Methyl-2-oxopentanoate. (2R,3S)-3-Isopropylmalate + NAD+ <=> 4-Methyl-2-oxopentanoate + CO2 + NADH + H+ (R10052, EC 1.1.1.85). Catalysed by 3-isopropylmalate dehydrogenase: YBT020_07655.
4-Methyl-2-oxopentanoate <=> L-Leucine. L-Leucine + 2-Oxoglutarate <=> 4-Methyl-2-oxopentanoate + L-Glutamate (R01090, EC 2.6.1.42). Catalysed by branched-chain amino acid aminotransferase: YBT020_07630, YBT020_09655.
4-Methyl-2-oxopentanoate => 3-Methylbutanoyl-CoA. 4-Methyl-2-oxopentanoate + CoA + NAD+ <=> 3-Methylbutanoyl-CoA + CO2 + NADH + H+ (R01651, EC 1.2.1.25). Catalysed by 2-oxoisovalerate dehydrogenase E1 component subunit alpha: YBT020_20505; 2-oxoisovalerate dehydrogenase E1 component subunit beta: YBT020_20500; dihydrolipoyl dehydrogenase: acoL, YBT020_19510, YBT020_20510; 2-oxoisovalerate dehydrogenase E2 component (dihydrolipoyl transacylase): YBT020_20495.
2-(2'-Methylthio)ethylmalic acid <=> 3-(2'-Methylthio)ethylmalic acid (R08620, EC 4.2.1.170). Catalysed by 3-isopropylmalate/(R)-2-methylmalate dehydratase large subunit: YBT020_07660.
Links 2-Oxo-5-methylthiopentanoic acid and Homomethionine. 2-Oxo-5-methylthiopentanoic acid + L-Amino acid <=> Homomethionine + 2-Oxo acid (R08622, EC 2.6.1.-). Catalysed by branched-chain amino acid aminotransferase: YBT020_07630, YBT020_09655.
2-(3'-Methylthio)propylmalic acid <=> 3-(3'-Methylthio)propylmalic acid (R08624, EC 4.2.1.170). Catalysed by 3-isopropylmalate/(R)-2-methylmalate dehydratase large subunit: YBT020_07660.
Links 2-Oxo-6-methylthiohexanoic acid and Dihomomethionine. 2-Oxo-6-methylthiohexanoic acid + L-Amino acid <=> Dihomomethionine + 2-Oxo acid (R08626, EC 2.6.1.-). Catalysed by branched-chain amino acid aminotransferase: YBT020_07630, YBT020_09655.
2-(4'-Methylthio)butylmalic acid <=> 3-(4'-Methylthio)butylmalic acid (R08628, EC 4.2.1.170). Catalysed by 3-isopropylmalate/(R)-2-methylmalate dehydratase large subunit: YBT020_07660.
2-(5'-Methylthio)pentylmalic acid <=> 3-(5'-Methylthio)pentylmalic acid (R08634, EC 4.2.1.170). Catalysed by 3-isopropylmalate/(R)-2-methylmalate dehydratase large subunit: YBT020_07660.
2-(6'-Methylthio)hexylmalic acid <=> 3-(6'-Methylthio)hexylmalic acid (R08641, EC 4.2.1.170). Catalysed by 3-isopropylmalate/(R)-2-methylmalate dehydratase large subunit: YBT020_07660.
2-(7'-Methylthio)heptylmalic acid <=> 3-(7'-Methylthio)heptylmalic acid (R08645, EC 4.2.1.170). Catalysed by 3-isopropylmalate/(R)-2-methylmalate dehydratase large subunit: YBT020_07660.

Modules complete in this genome:
Valine/isoleucine biosynthesis, pyruvate => valine / 2-oxobutanoate => isoleucine (M00019)
Ornithine biosynthesis, glutamate => ornithine (M00028)
Citrate cycle, first carbon oxidation, oxaloacetate => 2-oxoglutarate (M00010)
Citrate cycle, second carbon oxidation, 2-oxoglutarate => oxaloacetate (M00011)
Leucine biosynthesis, 2-oxoisovalerate => 2-oxoisocaproate (M00432)
Pyruvate oxidation, pyruvate => acetyl-CoA (M00307)
